One subsystem of AGORA2 Salmonella enterica subsp enterica serovar Typhimurium str UK 1, a genome-scale metabolic model of Salmonella enterica subsp enterica serovar Typhimurium str UK 1, version 2.01: 48 reactions and 42 genes.

1. alcophosphamide:NAD+ oxidoreductase
   Aldophosphamide + H+ + NADH <=> Alcophosphamide + NAD+  (cytosol)
   Genes: STMUK_RS22610 or WP_001058724.1 or STMUK_RS07810 or STMUK_RS08745 or WP_000152563.1 or WP_000864924.1

2. 2-carboxybenzaldehyde dehydrogenase
   H2O + NAD+ + o-Formylbenzoic acid <=> 2 H+ + NADH + Phthalate  (cytosol)
   Genes: WP_001289141.1 or WP_000799940.1 or STMUK_RS17850

3. 2-Hydroxy-6-oxo-6-(2-carboxyphenyl)-hexa-2,4-dienoate hydrolase
   2-Hydroxy-6-oxo-6-(2-carboxyphenyl)-hexa-2,4-dienoate + H2O <=> H+ + 2-Oxopent-4-enoate + Phthalate  (cytosol)
   Genes: WP_001098914.1 or STMUK_RS10450

4. 2-Hydroxy-6-oxo-(2-aminophenyl)-hexa-2,4-dienoate benzoylhydrolase
   2-Hydroxy-6-oxo-(2-aminophenyl)-hexa-2,4-dienoate + H2O <=> anthranilate + H+ + 2-Oxopent-4-enoate  (cytosol)
   Genes: STMUK_RS10450 or WP_001098914.1

5. 2-Hydroxy-6-oxo-octa-2,4-dienoate acylhydrolase
   2-Hydroxy-6-oxo-octa-2,4-dienoate + H2O <=> H+ + 2-Oxopent-4-enoate + Propionate  (cytosol)
   Genes: WP_001098914.1 or STMUK_RS10450

6. 2-chloro-2,5-dihydro-5-oxofuran-2-acetate lyase
   H+ + 2,3,5-Trichloro-cis,cis-muconate <=> Hydrochloric Acid + 2,5-Dichloro-carboxymethylenebut-2-en-4-olide  (cytosol)
   Genes: WP_001129708.1

7. 3-Chloro-cis,cis-muconate cycloisomerisation
   3-Chloro-cis,cis-muconate + H+ <=> Hydrochloric Acid + 4-Carboxymethylenebut-2-en-4-olide  (cytosol)
   Genes: WP_001129708.1

8. 2,5-Dichloro-cis,cis-muconate synthase
   Hydrochloric Acid + trans-2-Chlorodienelactone <=> 2,5-Dichloro-cis,cis-muconate + H+  (cytosol)
   Genes: WP_001129708.1

9. Dichloromethane chloride-lyase (chloride-hydrolysing)
   Dichloromethane + H2O <=> 2 Hydrochloric Acid + formaldehyde  (cytosol)
   Genes: WP_000281718.1 or STMUK_RS16180 or STMUK_RS19855

10. formaldehyde:NAD+ oxidoreductase (mycothiol-formylating)
   formaldehyde + Mycothiol + NAD+ <=> H+ + NADH + S-Formylmycothiol  (cytosol)
   Genes: STMUK_RS17850 or WP_000799940.1 or WP_001289141.1

11. Cyclohexylamine:oxygen oxidoreductase (deaminating)
   Cyclohexylamine + H2O + O2 => Cyclohexanone + Hydrogen peroxide + Ammonium  (cytosol)
   Genes: WP_000989177.1 or STMUK_RS13560

12. cyclohexane-1,2-dione acylhydrolase (decyclizing)
   6-Oxohexanoate + H+ <=> Cyclohexan-1,2-dione + H2O  (cytosol)
   Genes: STMUK_RS11195

13. Cyanohydrin benzaldehyde-lyase
   Cyanohydrin <=> hydrogen cyanide + Ketone  (cytosol)
   Genes: WP_001186146.1

14. cis-2-Chloro-4-carboxymethylenebut-2-en-1,4-olide cis-trans-isomerase
   cis-2-Chlorodienelactone <=> trans-2-Chlorodienelactone  (cytosol)
   Genes: STMUK_RS11190

15. cis-3-Chloro-2-propene-1-ol:NAD+ oxidoreductase
   cis-3-Chloro-2-propene-1-ol + NAD+ <=> cis-3-Chloroallyl aldehyde + H+ + NADH  (cytosol)
   Genes: WP_000864924.1 or WP_000152563.1 or STMUK_RS08745 or STMUK_RS07810 or WP_001058724.1 or STMUK_RS22610

16. Cephalosporin-C acetylhdrolase
   Cephalosporin C + H2O <=> Acetate + Deacetylcephalosporin C + H+  (cytosol)
   Genes: WP_000213959.1

17. 2,2-Dialkylglycine carboxylyase(amino-transferring)
   2,2-Dialkylglycine + 2 H+ + Pyruvate <=> L-alanine + CO2 + Dialkyl ketone  (cytosol)
   Genes: WP_000780210.1

18. Malonyl-CoA:3,4-dichloroaniline N-malonyltransferase
   3,4-Dichloroaniline + Malonyl-CoA <=> N-(3,4-Dichlorophenyl)-malonamate + CoA  (cytosol)
   Genes: STMUK_RS07890 or WP_000200329.1

19. 5,6-dihydro-5-fluorouracil amidohydrolase
   5,6-Dihydro-5-fluorouracil + H2O <=> alpha-Fluoro-beta-ureidopropionic acid + H+  (cytosol)
   Genes: STMUK_RS12730

20. 5-deoxy-5-fluorocytidine aminohydrolase
   5-Deoxy-5-fluorocytidine + H2O + H+ <=> 5-Deoxy-5-fluorouridine + Ammonium  (cytosol)
   Genes: STMUK_RS02755

21. N-Formimino-L-aspartate iminohydrolase
   H2O + N-Formimino-L-aspartate <=> N-Formyl-L-aspartate + Ammonium  (cytosol)
   Genes: STMUK_RS02680

22. ATP:5-fluorodeoxyuridine 5-phosphotransferase
   5-Fluorodeoxyuridine + ATP <=> 5-Fluorodeoxyuridine monophosphate + ADP  (cytosol)
   Genes: WP_001173663.1

23. 5-fluoromuconolactone lyase (decyclizing)
   2-Fluoro-cis,cis-muconate + H+ <=> 5-Fluoromuconolactone  (cytosol)
   Genes: WP_001129708.1

24. ATP:5-fluorouridine 5-phosphotransferase
   5-Fluorouridine + ATP <=> 5-Fluorouridine monophosphate + ADP  (cytosol)
   Genes: WP_000806780.1 or STMUK_RS15025

25. 5-fluorouridine monophosphate:diphosphate phospho-alpha-D-ribosyl-transferase
   5-Fluorouracil + H+ + 5-Phospho-alpha-D-ribose 1-diphosphate <=> 5-Fluorouridine monophosphate + Diphosphate  (cytosol)
   Genes: WP_000334204.1 or STMUK_RS12130

26. ATP:guanidinoethyyl-methyl-phosphate phosphotransferase
   ATP + Guanidinoethyl methyl phosphate <=> ADP + H+ + N-Phosphoguanidinoethyl methyl phosphate  (cytosol)
   Genes: STMUK_RS12845 or WP_000529555.1

27. Trichloroethanol:NAD+ Oxidoreductase, EC 1.1.1.1
   Chloral Hydrate + H+ + NADH => Trichloroethanol + H2O + NAD+  (cytosol)
   Genes: WP_000864924.1 or WP_000152563.1 or STMUK_RS08745 or STMUK_RS07810 or WP_001058724.1 or STMUK_RS22610

28. 4-Hydroxymethylsalicylaldehyde: NAD+ Oxidoreductase
   2-Hydroxy-4-hydroxymethyl-benzaldehyde + H2O + NAD+ <=> 4-Hydroxymethylsalicylate + 2 H+ + NADH  (cytosol)
   Genes: WP_001289141.1 or STMUK_RS17850 or WP_000799940.1

29. 1-Hydroxy-2-naphthaldehyde: NAD+ Oxidoreductase
   1-Hydroxy-2-naphthaldehyde + H2O + NAD+ <=> 1-Hydroxy-2-naphthoate + 2 H+ + NADH  (cytosol)
   Genes: WP_001289141.1 or STMUK_RS17850 or WP_000799940.1

30. 2-hydroxy-6-oxocyclohexane-1-carbonyl-CoA hydrolase (decyclizing)
   6-Oxo-2-hydroxycyclohexane-1-carboxyl-CoA + H2O <=> 3-Hydroxypimelyl-CoA + H+  (cytosol)
   Genes: STMUK_RS11280 or WP_000425488.1

31. 6-oxocyclohex-1-ene-1-carbonyl-CoA hydrolase (decyclizing)
   6-Ketoxycyclohex-1-ene-1-carboxyl-CoA + 2 H2O <=> 3-Hydroxypimelyl-CoA + H+  (cytosol)
   Genes: STMUK_RS10450 or WP_001098914.1

32. 4-hydroxy-5-phenyltetrahydro-1,3-oxazin-2-one:NAD+ oxidoreductase
   4-Hydroxy-5-phenyltetrahydro-1,3-oxazin-2-one + NAD+ <=> 5-Phenyl-1,3-oxazinane-2,4-dione + H+ + NADH  (cytosol)
   Genes: WP_000152563.1 or WP_000864924.1 or STMUK_RS22610 or WP_001058724.1 or STMUK_RS07810 or STMUK_RS08745

33. 3-Isopropylbut-3-enoyl-CoA thioesterase
   3-Isopropylbut-3-enoyl-CoA + H2O <=> 3-Isopropylbut-3-enoic acid + CoA + 2 H+  (cytosol)
   Genes: STMUK_RS11280 or WP_000425488.1

34. 4-Isopropenyl-2-oxy-cyclohexanecarboxyl-CoA Hydrolase
   4-Isopropenyl-2-ketocyclohexane-1-carboxyl-CoA + H2O <=> 3-Isopropenylpimelyl-CoA + H+  (cytosol)
   Genes: STMUK_RS10450 or WP_001098914.1

35. 2-Ketocyclohexane-1-carboxyl-CoA Hydrolase
   2-Oxocyclohexane-1-carbonyl-CoA + H2O <=> 2 H+ + Pimeloyl-CoA  (cytosol)
   Genes: WP_000425488.1 or STMUK_RS11280

36. ATP:5-methyldeoxycytidine-5-phosphate phosphotransferase
   ATP + Deoxy-5-methylcytidylate <=> 5-Methyldeoxycytidine diphosphate + ADP  (cytosol)
   Genes: WP_000224567.1

37. 3-Methylsalicylaldehyde: NAD+ Oxidoreductase
   H2O + 2-Hydroxy-3-methylbenzaldehyde + NAD+ <=> 3-Methylsalicylate + 2 H+ + NADH  (cytosol)
   Genes: STMUK_RS17850 or WP_000799940.1 or WP_001289141.1

38. 1-Naphthaldehyde: NAD+ Oxidoreductase
   1-Naphthaldehyde + H2O + NAD+ <=> alpha-Naphthoic acid + 2 H+ + NADH  (cytosol)
   Genes: STMUK_RS17850 or WP_000799940.1 or WP_001289141.1

39. 2-Naphthaldehyde: NAD+ Oxidoreductase
   2-Naphthaldehyde + H2O + NAD+ <=> beta-Naphthoic acid + 2 H+ + NADH  (cytosol)
   Genes: STMUK_RS17850 or WP_000799940.1 or WP_001289141.1

40. 6-Oxo-2-hydroxy-7-(4-chlorophenyl)-3,8,8-trichloroocta-2E,4E,7E-trienoate hydrolase
   6-Oxo-2-hydroxy-7-(4-chlorophenyl)-3,8,8-trichloroocta-2E,4E,7E- trienoate + H2O <=> 2-(4-Chlorophenyl)-3,3-dichloropropenoate + H+ + 2-Hydroxy-3-chloropenta-2,4-dienoate  (cytosol)
   Genes: STMUK_RS10450 or WP_001098914.1

41. Penicillin hydrolase
   H2O + Penicillin <=> H+ + Penicilloic acid  (cytosol)
   Genes: STMUK_RS12730

42. Penicillin G Hydrolase
   H2O + Penicillin G => Benzylpenicilloic acid + H+  (cytosol)
   Genes: STMUK_RS12730

43. Paraoxon Hydrolase
   H2O + Paraoxon <=> 4-nitrophenolate + Diethylphosphoric acid + H+  (cytosol)
   Genes: WP_001526311.1 or STMUK_RS02210

44. Parathion Hydrolase
   H2O + Parathion <=> 4-nitrophenolate + Diethylthiophosphoric acid + H+  (cytosol)
   Genes: STMUK_RS02210 or WP_001526311.1

45. 2-phenyl-1,3-propanediol monocarbamate:NAD+ oxidoreductase
   2-Phenyl-1,3-propanediol monocarbamate + NAD+ <=> 3-Carbamoyl-2-phenylpropionaldehyde + H+ + NADH  (cytosol)
   Genes: WP_000152563.1 or WP_000864924.1 or STMUK_RS22610 or WP_001058724.1 or STMUK_RS07810 or STMUK_RS08745

46. trans-3-Chloro-2-propene-1-ol:NAD+ oxidoreductase
   NAD+ + trans-3-Chloro-2-propene-1-ol <=> H+ + NADH + trans-3-Chloroallyl aldehyde  (cytosol)
   Genes: STMUK_RS08745 or WP_001058724.1 or STMUK_RS22610 or STMUK_RS07810 or WP_000864924.1 or WP_000152563.1

47. 6-thioinosine 5-monophosphate:NAD+ oxidoreductase
   6-Thioinosine 5-monophosphate + H2O + NAD+ <=> 6-Thioxanthine 5-monophosphate + H+ + NADH  (cytosol)
   Genes: WP_000944174.1

48. ATP:viomycin O-phosphotransferase
   ATP + Viomycin <=> ADP + H+ + O-Phosphoviomycin  (cytosol)
   Genes: WP_000002902.1 or STMUK_RS21340

Subsystem: Xenobiotics metabolism